43997.0 (lanl/friendlyNets), a genome-scale metabolic model of Catonella morbi: subsystems with one or two reactions
The model file names no subsystems; reactions are grouped by the subsystem or pathway that their identifiers have in BiGG, VMH, KEGG or MetaCyc, so a group may be only a fragment of its pathway.

1. (S)-3-Hydroxybutanoyl-CoA:NADP+ oxidoreductase, EC 1.1.1.157
   NADP + (S)-3-Hydroxybutyryl-CoA <-> NADPH + Acetoacetyl-CoA + H+  (cytosol)
   Genes: ESL03459.1
Subsystem: Benzoate degradation

1. S-ribosylhomocysteine lyase, EC 4.4.1.21
   S-Ribosylhomocysteine -> Homocysteine + 4-5-dihydroxy-2-3-pentanedione  (cytosol)
   Genes: ESL04242.1
Subsystem: S-adenosyl-L-methionine cycle I

1. diphosphate phosphohydrolase, EC 3.6.1.1
   H2O + PPi -> 2 Phosphate + H+  (cytosol)
   Genes: ESL03667.1 or ESL02134.1
Subsystem: (aminomethyl)phosphonate degradation

1. D-arabinose aldose-ketose-isomerase, EC 5.3.1.3
   D-Arabinose <-> D-Ribulose  (cytosol)
   Genes: ESL02248.1
Subsystem: D-arabinose degradation II

1. ATP:acetate phosphotransferase, EC 2.7.2.1, 2.7.2.15
   ATP + Acetate <-> Acetylphosphate + ADP  (cytosol)
   Genes: ESL04742.1
2. acetyl-CoA:phosphate acetyltransferase, EC 2.3.1.8
   Phosphate + Acetyl-CoA <-> CoA + Acetylphosphate  (cytosol)
   Genes: ESL04741.1
Subsystem: Taurine and hypotaurine metabolism

1. 2-deoxy-D-gluconate 3-dehydrogenase, EC 1.1.1.125
   2-Deoxy-D-gluconate + NAD <-> 3-Dehydro-2-deoxy-D-gluconate + NADH + H+  (cytosol)
   Genes: ESL02556.1
Subsystem: 2-deoxy-D-glucose 6-phosphate degradation

1. (S)-3-Hydroxybutanoyl-CoA:NAD+ oxidoreductase, EC 1.1.1.211, 1.1.1.35
   NAD + (S)-3-Hydroxybutyryl-CoA <-> NADH + H+ + Acetoacetyl-CoA  (cytosol)
   Genes: ESL03459.1
Subsystem: Fatty Acid Degradation

1. Estrone 3-sulfate sulfohydrolase, EC 3.1.6.1, 3.1.6.2
   Estrone 3-sulfate + H2O <-> Sulfate + Estrone + H+  (cytosol)
   Genes: ESL02573.1
Subsystem: Steroid hormone biosynthesis

1. L-Aspartate-4-semialdehyde hydro-lyase (adding pyruvate and cyclizing), EC 4.2.1.52
   L-Aspartate4-semialdehyde + Pyruvate -> Dihydrodipicolinate + 2 H2O + H+  (cytosol)
   Genes: ESL03432.1
Subsystem: L-lysine biosynthesis I

1. ATP:riboflavin 5'-phosphotransferase, EC 2.7.1.26
   Riboflavin + ATP -> FMN + ADP + H+  (cytosol)
   Genes: ESL04735.1
2. ATP:FMN adenylyltransferase, EC 2.7.7.2
   ATP + FMN -> FAD + PPi  (cytosol)
   Genes: ESL04735.1
Subsystem: Riboflavin metabolism

1. Sedoheptulose 1,7-bisphosphate D-glyceraldehyde-3-phosphate-lyase, EC 4.1.2.-, 4.1.2.13
   Sedoheptulose 1,7-bisphosphate <-> D-Erythrose4-phosphate + Glycerone-phosphate  (cytosol)
   Genes: ESL04332.1 or ESL01563.1
2. D-Fructose 6-phosphate:D-glyceraldehyde-3-phosphate glycolaldehyde transferase, EC 2.2.1.1
   D-fructose-6-phosphate + Glyceraldehyde3-phosphate <-> D-Xylulose5-phosphate + D-Erythrose4-phosphate  (cytosol)
   Genes: ESL03128.1 or ESL02512.1 or ESL02511.1
Subsystem: Carbon fixation in photosynthetic organisms

1. Superoxide:superoxide oxidoreductase, EC 1.15.1.1
   O2 + H2O2 -> 2 O2- + 2 H+  (cytosol)
   Genes: ESL02478.1
Subsystem: superoxide radicals degradation

1. fructoselysine 3-epimerase, EC 5.1.3.41
   psicoselysine <-> fructoselysine  (cytosol)
   Genes: ESL02740.1 or ESL02746.1
2. rxn11510, EC 2.7.1.-, 2.7.1.218
   fructoselysine + ATP -> Fructoselysine 6-phosphate + ADP  (cytosol)
   Genes: ESL02743.1
Subsystem: fructoselysine and psicoselysine degradation

1. Farnesyl diphosphate:Isopentenyl diphosphate farnesyl cistransferase, EC 2.5.1.-
   Farnesyldiphosphate + Isopentenyldiphosphate -> trans,trans,cis-Geranylgeranyl diphosphate + PPi + H+  (cytosol)
   Genes: ESL04562.1
Subsystem: rubber biosynthesis

1. Phosphoenolpyruvate:glycerone phosphotransferase, EC 2.7.1.121
   Phosphoenolpyruvate + Glycerone <-> Pyruvate + Glycerone-phosphate  (cytosol)
   Genes: ESL03223.1 or ESL03222.1 or ESL03975.1
Subsystem: glycerol degradation V

1. UDP-N-acetylmuramate:L-alanine ligase (ADP-forming), EC 6.3.2.8
   UDP-MurNAc + ATP + L-Alanine -> UDP-N-acetylmuramoyl-L-alanine + ADP + Phosphate + H+  (cytosol)
   Genes: ESL03352.1
2. UDP-N-acetylmuramoyl-L-alanine:D-glutamate ligase(ADP-forming), EC 6.3.2.9
   D-Glutamate + ATP + UDP-N-acetylmuramoyl-L-alanine -> ADP + Phosphate + H+ + UDP-N-acetylmuramoyl-L-alanyl-D-glutamate  (cytosol)
   Genes: ESL01555.1
Subsystem: D-Glutamine and D-glutamate metabolism

1. 2-Amino-4-hydroxy-6-(erythro-1,2,3-trihydroxypropyl) dihydropteridine triphosphate phosphohydrolase (alkaline optimum), EC 3.1.3.1
   7,8-Dihydroneopterin 3'-triphosphate + 3 H2O -> Dihydroneopterin + 3 Phosphate + 3 H+  (cytosol)
   Genes: ESL04057.1 or ESL04431.1
Subsystem: Folate biosynthesis

1. F(1)-ATPase, EC 3.6.3.14, 7.1.2.2
   ADP [cytosol] + Phosphate [cytosol] + 4 H+ [extracellular space] <-> H2O [cytosol] + ATP [cytosol] + 3 H+ [cytosol]
   Genes: (ESL03771.1 and ESL03770.1 and ESL03772.1 and ESL03769.1) or ESL03768.1 or ESL03766.1 or ESL03767.1
Subsystem: ATP biosynthesis

1. alanine racemase, EC 5.1.1.1
   L-Alanine <-> D-Alanine  (cytosol)
   Genes: ESL01871.1 or ESL01997.1
2. D-AlanineD-Alanine ligase (ADP-forming), EC 6.3.2.4
   ATP + 2 D-Alanine -> ADP + Phosphate + H+ + Ala-Ala  (cytosol)
   Genes: ESL02175.1 or ESL02176.1 or ESL02177.1 or ESL03071.1
Subsystem: D-Alanine metabolism

1. dihydronicotinamide adenine dinucleotide-coenzyme Q reductase, EC 1.6.5.2, 1.6.5.3, 1.6.5.9
   NADH + H+ + Ubiquinone-8 -> NAD + Ubiquinol-8  (cytosol)
   Genes: ESL02221.1
2. fumarate reductase complex (i.e. FRD, involved in anaerobic respiration, repressed in aerobic respiration), EC 1.3.5.1, 1.3.99.1
   Succinate + Ubiquinone-8 <-> Fumarate + Ubiquinol-8  (cytosol)
   Genes: ESL03037.1 or ESL03036.1
Subsystem: aerobic respiration I (cytochrome c)

1. geranylgeranyl-diphosphate:isopentenyl-diphosphate transtransferase, EC 2.5.1.81
   Geranylgeranyl diphosphate + Isopentenyldiphosphate -> pendp + PPi + H+  (cytosol)
   Genes: ESL02074.1
Subsystem: ophiobolin F biosynthesis

1. Hg:NADP+ oxidoreductase, EC 1.16.1.1
   Hg + NADP <-> NADPH + H+ + Hg2+  (cytosol)
   Genes: ESL03732.1
Subsystem: phenylmercury acetate degradation

1. (S)-Hydroxyhexanoyl-CoA:NAD+ oxidoreductase, EC 1.1.1.211, 1.1.1.35
   (S)-Hydroxyhexanoyl-CoA + NAD <-> 3-Oxohexanoyl-CoA + NADH + H+  (cytosol)
   Genes: ESL03459.1
Subsystem: Fatty acid elongation

1. ATP:selenide, water phosphotransferase, EC 2.7.9.3
   Selenide + H2O + ATP -> Selenophosphate + Phosphate + AMP + 2 H+  (cytosol)
   Genes: ESL01811.1
Subsystem: Selenocompound metabolism

1. acyl-coenzyme A ligase, EC 6.2.1.3
   ATP + CoA + ocdca -> strcoa + PPi + AMP + H+  (cytosol)
   Genes: ESL03801.1 or ESL04268.1 or ESL03965.1
2. acyl-coenzyme A ligase, EC 6.2.1.3
   ATP + CoA + Myristic acid -> Myristoyl-CoA + PPi + AMP + H+  (cytosol)
   Genes: ESL03801.1 or ESL04268.1 or ESL03965.1
Subsystem: long-chain fatty acid activation

1. 3-aminopropanal:NAD+ oxidoreductase, EC 1.2.1.-, 1.2.1.19, 1.2.1.3
   beta-Alanine + NADH + 2 H+ <-> 3-Aminopropanal + H2O + NAD  (cytosol)
   Genes: ESL02538.1
Subsystem: beta-Alanine metabolism

1. 4-Nitrophenyl phosphate phosphohydrolase, EC 3.1.3.1, 3.1.3.2, 3.1.3.41
   4-Nitrophenyl phosphate + H2O -> PNP + Phosphate  (cytosol)
   Genes: ESL04057.1 or ESL04431.1
Subsystem: Aminobenzoate degradation

1. (R)-3-Hydroxytetradecanoly-[acyl-carrier-protein]:UDP-N-acetyl-glucosamine 3-O-(3-hydroxytetradecanoyl)transferase, EC 2.3.1.129
   UDP-N-acetylglucosamine + H+ + HMA -> UDP-3-O-(beta-hydroxymyristoyl)-N-acetylglucosamine + ACP  (cytosol)
   Genes: ESL03800.1 or ESL02022.1 or ESL04413.1
Subsystem: Lipopolysaccharide biosynthesis

1. acyl-[acyl-carrier-protein] synthetase  (n-C10:0), EC 6.2.1.20
   Decanoate + ATP + ACP -> PPi + AMP + H+ + Decanoyl-ACP  (cytosol)
   Genes: ESL03800.1 or ESL02022.1 or ESL04413.1
Subsystem: 9-decynoate biosynthesis

1. ATP:Sedoheptulose 7-phosphate 1-phosphotransferase, EC 2.7.1.11
   ATP + Sedoheptulose7-phosphate -> ADP + H+ + Sedoheptulose 1,7-bisphosphate  (cytosol)
   Genes: ESL03431.1
Subsystem: sedoheptulose bisphosphate bypass

1. RXN0-5306, EC 5.1.3.-, 5.1.3.32
   alpha-L-Rhamnose <-> beta-L-Rhamnose  (cytosol)
   Genes: ESL01578.1
2. RXN0-5298, EC 5.1.3.-, 5.1.3.29
   6-deoxy-alpha-L-galactopyranose <-> 6-deoxy-beta-L-galactopyranose  (cytosol)
   Genes: ESL02253.1
Subsystem: superpathway of fucose and rhamnose degradation

1. thiamin phosphate synthase, EC 2.5.1.3
   (2R,5Z)-4-methyl-5-[2-(phosphonatooxy)ethylidene]-2,5-dihydro-1,3-thiazole-2-carboxylate + 2 H+ + 4-Amino-2-methyl-5-diphosphomethylpyrimidine -> CO2 + PPi + Thiamine phosphate  (cytosol)
   Genes: ESL04510.1
Subsystem: thiamine diphosphate biosynthesis I (E. coli)

1. S-methyl-5'-thioadenosine amidohydrolase, EC 3.5.4.31
   H2O + H+ + 5-Methylthioadenosine -> 5'-Deoxy-5'-methylthioinosine + NH3  (cytosol)
   Genes: ESL01927.1 or ESL01927.1
Subsystem: S-methyl-5'-thioadenosine degradation III

1. 4,4'-diapophytoene:FAD oxidoreductase, EC 1.3.8.2
   FAD + 4,4'-Diaponeurosporene <-> (4E,6E,8E,10E,12E,14E,16E,18E,20E)-2,6,10,15,19,23-hexamethyltetracosa-2,4,6,8,10,12,14,16,18,20,22-undecaene + FADH2  (cytosol)
   Genes: ESL02474.1
Subsystem: Carotenoid biosynthesis

1. rxn43581_c0, EC 1.17.7.3
   Oxidized-flavodoxins + H2O + 1-Hydroxy-2-methyl-2-butenyl 4-diphosphate <-> Reduced-flavodoxins + 2 H+ + 2-C-methyl-D-erythritol2-4-cyclodiphosphate  (cytosol)
   Genes: ESL04558.1
Subsystem: methylerythritol phosphate pathway I

1. UDP-2-acetamido-2,6-dideoxy-beta-L-talose 2-epimerase, EC 5.1.3.28
   UDP-2-acetamido-2,6-dideoxy-beta-L-talose <-> UDP-2-acetamido-2,6-dideoxy-L-galactose(2-)  (cytosol)
   Genes: ESL03780.1
Subsystem: UDP-N-acetyl-beta-L-fucosamine biosynthesis

1. maltodextrin phosphorylase, EC 2.4.1.1
   Phosphate + Maltotetraose -> Glucose-1-phosphate + Amylotriose  (cytosol)
   Genes: ESL03408.1 or ESL03518.1
Subsystem: glycogen degradation I

1. 6-Amino-2-oxohexanoate cyclation
   2-Oxo-6-aminocaproate -> delta1-Piperideine-2-carboxylate + H2O + H+  (cytosol)
Subsystem: Lysine degradation

1. rxn02989
   2-Amino-3-carboxymuconate semialdehyde -> H2O + Quinolinate  (cytosol)
Subsystem: Tryptophan metabolism

1. RXN-8243
   H2O2 + 2-Oxo-6-aminocaproate -> 5-Aminopentanoate + H2O + CO2  (cytosol)
Subsystem: L-lysine degradation VII

1. UDP-N-acetyl-D-mannosamine:N-acetyl-beta-D-glucosaminyldiphosphoundecaprenol beta-1,4-N-acetylmannosaminyltransferase, EC 2.4.1.187
   UDP-N-acetyl-D-mannosamine + Undecaprenyl diphospho N-acetyl-glucosamine -> N-Acetyl-beta-D-mannosaminyl-1,4-N-acetyl-D- glucosaminyldiphosphoundecaprenol + UDP  (cytosol)
Subsystem: poly(ribitol phosphate) wall teichoic acid biosynthesis I (B. subtilis)

1. UDP-N-acetyl-D-glucosamine:undecaprenyl-phosphate N-acetyl-D-glucosamine phosphotransferase, EC 2.7.8.33
   UDP-N-acetylglucosamine + Undecaprenylphosphate -> UMP + Undecaprenyl diphospho N-acetyl-glucosamine  (cytosol)
Subsystem: enterobacterial common antigen biosynthesis

1. pyridoxal 5'-phosphate synthase (glutamine hydrolyzing), EC 4.3.3.6
   L-Glutamine + ribose-5-phosphate + Glyceraldehyde3-phosphate -> 3 H2O + Phosphate + Pyridoxal phosphate + L-Glutamate + H+  (cytosol)
Subsystem: pyridoxal 5'-phosphate biosynthesis II

1. phosphate:oxaloacetate carboxy-lyase (phosphorylating), EC 4.1.1.31
   Phosphate + Oxaloacetate -> Phosphoenolpyruvate + H2CO3  (cytosol)
Subsystem: mixed acid fermentation

1. rxn41492_c0
   Dehydroalanine -> 2-iminiopropanoate  (cytosol)
2. rxn44493_c0
   H2O + 2-iminiopropanoate -> NH3 + Pyruvate  (cytosol)
Subsystem: L-methionine biosynthesis I

1. rxn47875_c0
   L-Cysteine -> H+ + H2S + Dehydroalanine  (cytosol)
Subsystem: L-cysteine degradation II